Cardiolipin Biosynthesis CL(20:5(5Z,8Z,11Z,14Z,17Z)/16:0/20:4(5Z,8Z,11Z,14Z)/18:4(6Z,9Z,12Z,15Z)) (SMP0350769)

Organism: Homo sapiens
Category: Metabolite Pathway / Metabolic

Summary:
Cardiolipin (CL) is an important component of the inner mitochondrial membrane where it constitutes about 20% of the total lipid composition. It is essential for the optimal function of numerous enzymes that are involved in mitochondrial energy metabolism (Wikipedia). Cardiolipin biosynthesis occurs mainly in the mitochondria, but there also exists an alternative synthesis route for CDP-diacylglycerol that takes place in the endoplasmic reticulum. This second route may supplement this pathway. All membrane-localized enzymes are coloured dark green in the image. First, dihydroxyacetone phosphate (or glycerone phosphate) from glycolysis is used by the cytosolic enzyme glycerol-3-phosphate dehydrogenase [NAD(+)] to synthesize sn-glycerol 3-phosphate. Second, the mitochondrial outer membrane enzyme glycerol-3-phosphate acyltransferase esterifies an acyl-group to the sn-1 position of sn-glycerol 3-phosphate to form 1-acyl-sn-glycerol 3-phosphate (lysophosphatidic acid or LPA). Third, the enzyme 1-acyl-sn-glycerol-3-phosphate acyltransferase converts LPA into phosphatidic acid (PA or 1,2-diacyl-sn-glycerol 3-phosphate) by esterifying an acyl-group to the sn-2 position of the glycerol backbone. PA is then transferred to the inner mitochondrial membrane to continue cardiolipin synthesis. Fourth, magnesium-dependent phosphatidate cytidylyltransferase catalyzes the conversion of PA into CDP-diacylglycerol. Fifth, CDP-diacylglycerol--glycerol-3-phosphate 3-phosphatidyltransferase synthesizes phosphatidylglycerophosphate (PGP). Sixth, phosphatidylglycerophosphatase and protein-tyrosine phosphatase dephosphorylates PGP to form phosphatidylglycerol (PG). Last, cardiolipin synthase catalyzes the synthesis of cardiolipin by transferring a phosphatidyl group from a second CDP-diacylglycerol to PG. It requires a divalent metal cation cofactor.

Reactions among these elements:
1. Dihydroxyacetone phosphate + NADH => Glycerol 3-phosphate + NAD; enzyme: Glycerol-3-phosphate dehydrogenase [NAD(+)], cytoplasmic (GPD1)
2. Eicosapentaenoyl-CoA + Glycerol 3-phosphate => Coenzyme A + LysoPA(20:5(5Z,8Z,11Z,14Z,17Z)/0:0); enzyme: Glycerol-3-phosphate acyltransferase (GPAM)

Proteins:
Glycerol-3-phosphate dehydrogenase [NAD(+)], cytoplasmic (GPD1, P21695); 1-Acyl-sn-glycerol-3-phosphate acyltransferase epsilon (AGPAT5, Q9NUQ2); Phosphatidate cytidylyltransferase 2 (CDS2, O95674); CDP-diacylglycerol--glycerol-3-phosphate 3-phosphatidyltransferase, mitochondrial (PGS1, Q32NB8); Phosphatidylglycerophosphatase and protein-tyrosine phosphatase 1 (PTPMT1, Q8WUK0); Cardiolipin synthase (CRLS1, Q9UJA2); Glycerol-3-phosphate acyltransferase

Genes in the diagram:
GPAM

Metabolites:
Coenzyme A; Cytidine monophosphate; Cytidine triphosphate; Dihydroxyacetone phosphate; Eicosapentaenoyl-CoA; Glycerol 3-phosphate; Hydrogen Ion; LysoPA(20:5(5Z,8Z,11Z,14Z,17Z)/0:0); NAD; NADH; PA(20:5(5Z,8Z,11Z,14Z,17Z)/16:0); PG(16:0/16:0); Phosphate; Pyrophosphate; Water

References:
PMID 16678169, PMID 21173190, PMID 22409430, PMID 16460752, PMID 24549054, PMID 7772607, PMID 14702039, PMID 17974005